bin50.mdl (vicru93/Community-scale-metabolic-modelling-in-AD): Histidine metabolism
Organism: an organism or community that the file does not name
15 reactions and 27 genes.
The model file names no subsystems; reactions are grouped by the subsystem or pathway that their identifiers have in BiGG, VMH, KEGG or MetaCyc, so a group may be only a fragment of its pathway.

reaction | equation | compartment | EC | gene rule | PMID
5-Amino-2-oxopentanoate:2-oxoglutarate aminotransferase | 2-Oxoglutarate + L-histidinol-phosphate ⇌ L-Glutamate + imidazole acetol-phosphate | cytosol | 2.6.1.9 | bin50.fa_assembly.RAST.CDS.1459 and bin50.fa_assembly.RAST.CDS.1459_mRNA | -
N-Formimino-L-glutamate formiminohydrolase | L-Glutamate + Formamide → H2O + N-Formimino-L-glutamate | cytosol | 3.5.3.8 | bin50.fa_assembly.RAST.CDS.1532_mRNA and bin50.fa_assembly.RAST.CDS.1532 | -
5-Formiminotetrahydrofolate:L-glutamate N-formiminotransferase | L-Glutamate + 5-Formiminotetrahydrofolate ⇌ Tetrahydrofolate + N-Formimino-L-glutamate | cytosol | 2.1.2.5 | bin50.fa_assembly.RAST.CDS.74 or bin50.fa_assembly.RAST.CDS.74 | -
1-(5-phospho-D-ribosyl)-ATP:diphosphate phospho-alpha-D-ribosyl-transferase | ATP + PRPP → PPi + H+ + Phosphoribosyl-ATP | cytosol | 2.4.2.17 | (bin50.fa_assembly.RAST.CDS.1461_mRNA and bin50.fa_assembly.RAST.CDS.1461) or bin50.fa_assembly.RAST.CDS.1462 | -
Phosphoribosyl-ATP pyrophosphohydrolase | H2O + Phosphoribosyl-ATP → PPi + 2 H+ + Phosphoribosyl-AMP | cytosol | 3.6.1.31 | bin50.fa_assembly.RAST.CDS.1465 | -
1-(5-phospho-D-ribosyl)-AMP 1,6-hydrolase | H2O + Phosphoribosyl-AMP ⇌ phosphoribosylformiminoaicar-phosphate | cytosol | 3.5.4.19 | bin50.fa_assembly.RAST.CDS.1465 | -
N-(5'-Phospho-D-ribosylformimino)-5-amino-1- (5''-phospho-D-ribosyl)-4-imidazolecarboxamide ketol-isomerase | H+ + phosphoribosylformiminoaicar-phosphate ⇌ phosphoribulosylformimino-AICAR-phosphate | cytosol | 5.3.1.16 | bin50.fa_assembly.RAST.CDS.1464 and bin50.fa_assembly.RAST.CDS.1464_mRNA | -
Imidazole-glycerol-3-phosphate synthase | L-Glutamine + phosphoribulosylformimino-AICAR-phosphate → L-Glutamate + 2 H+ + D-erythro-imidazol-glycerol-phosphate + AICAR | cytosol | 4.1.3.-, 4.3.2.10, 2.4.2.- | bin50.fa_assembly.RAST.CDS.1466 and bin50.fa_assembly.RAST.CDS.1466_mRNA and bin50.fa_assembly.RAST.CDS.1467 and bin50.fa_assembly.RAST.CDS.1467_mRNA | -
D-erythro-1-(Imidazol-4-yl)glycerol 3-phosphate hydro-lyase | D-erythro-imidazol-glycerol-phosphate → H2O + imidazole acetol-phosphate | cytosol | 4.2.1.19 | bin50.fa_assembly.RAST.CDS.1463 and bin50.fa_assembly.RAST.CDS.1463_mRNA | -
4-imidazolone-5-propanoate amidohydrolase | H2O + H+ + 4-Imidazolone-5-propanoate → N-Formimino-L-glutamate | cytosol | 3.5.2.7 | bin50.fa_assembly.RAST.CDS.75 and bin50.fa_assembly.RAST.CDS.75_mRNA | -
4,5-Dihydro-4-oxo-5-imidazolepropanoate hydro-lyase | H+ + 4-Imidazolone-5-propanoate ⇌ H2O + Urocanate | cytosol | 4.2.1.49 | bin50.fa_assembly.RAST.CDS.72_mRNA and bin50.fa_assembly.RAST.CDS.72 | -
L-Histidinol-phosphate phosphohydrolase | H2O + L-histidinol-phosphate → Phosphate + L-Histidinol | cytosol | 3.1.3.15 | - | -
L-Histidinol:NAD+ oxidoreductase | NAD + L-Histidinol ⇌ NADH + H+ + L-Histidinal | cytosol | 1.1.1.23 | bin50.fa_assembly.RAST.CDS.1431_mRNA and bin50.fa_assembly.RAST.CDS.1431 | -
L-Histidinal:NAD+ oxidoreductase | H2O + NAD + L-Histidinal → NADH + 2 H+ + L-Histidine | cytosol | 1.1.1.23 | bin50.fa_assembly.RAST.CDS.1431_mRNA and bin50.fa_assembly.RAST.CDS.1431 | -
L-histidine ammonia-lyase (urocanate-forming) | L-Histidine → NH3 + Urocanate | cytosol | 4.3.1.3 | bin50.fa_assembly.RAST.CDS.1656_mRNA and bin50.fa_assembly.RAST.CDS.1656 and bin50.fa_assembly.RAST.CDS.73 and bin50.fa_assembly.RAST.CDS.73_mRNA | -